Prokaryote_Universal (emmamglass/reconstructor): 4-hydroxycoumarin and dicoumarol biosynthesis
Organism: an organism or community that the file does not name
3 reactions.
The model file names no subsystems; reactions are grouped by the subsystem or pathway that their identifiers have in BiGG, VMH, KEGG or MetaCyc, so a group may be only a fragment of its pathway.

1. RXN-11171 (rxn21457_c), EC 2.3.1.-
   H+ + Malonyl-CoA + 2-Hydroxybenzoyl-CoA <=> CoA + CO2 + 3-oxomelilotoyl-CoA  (cytosol)

2. rxn43612_c, EC 2.3.1.208
   Malonyl-CoA + 2-Hydroxybenzoyl-CoA <=> 2 CoA + CO2 + 2-oxo-2H-chromen-4-olate  (cytosol)

3. rxn42375_c
   Formaldehyde + 2 2-oxo-2H-chromen-4-olate => H2O + Dicumarol  (cytosol)